One subsystem of Path2Models BMID000000142755, a genome-scale metabolic model of Mannheimia haemolytica USDA-ARS-USMARC-183: 1 reaction and 1 gene.
The model assigns no subsystems; reactions are grouped by the KEGG pathway of their KEGG reaction, so a group may be only a fragment of its pathway. Arrows are two-way because the pipeline did not curate directions.

1. (1S,2R)-1-C-(indol-3-yl)glycerol 3-phosphate D-glyceraldehyde-3-phosphate-lyase, EC 4.1.2.8, 4.2.1.20
   indole + D-glyceraldehyde 3-phosphate ⇌ (1S,2R)-1-C-(indol-3-yl)glycerol 3-phosphate(2-)  (intracellular)
   Genes: D650_13630
   KEGG R02340

Subsystem: Benzoxazinoid biosynthesis